ReBMSucc (HelgeMonsson/MasterThesis): genome-scale metabolic model of Escherichia coli str. K-12 substr. MG1655
File ReBMSucc.xml in the GitHub repository HelgeMonsson/MasterThesis.

The model has 2721 reactions, 1884 metabolites and 1515 genes. Metabolites by compartment: cytosol 1078, periplasm 465, extracellular space 341.
The model file names no subsystems; reactions are grouped by the subsystem or pathway that their identifiers have in BiGG, VMH, KEGG or MetaCyc, so a group may be only a fragment of its pathway.

Subsystems (reactions, genes):
- Transport, Inner Membrane: 366, 299
- Exchange and demand reactions: 331, 0
- Transport, Outer Membrane Porin: 276, 9
- Glycerophospholipid metabolism: 248, 26
- Alternate Carbon Metabolism: 232, 231
- Cofactor and Prosthetic Group Biosynthesis: 221, 186
- Nucleotide Salvage Pathway: 150, 99
- Cell Envelope Biosynthesis: 138, 58
- Inorganic Ion Transport and Metabolism: 118, 86
- Lipopolysaccharide Biosynthesis / Recycling: 72, 59
- Transport, Outer Membrane: 57, 27
- Oxidative Phosphorylation: 52, 103
- Membrane Lipid Metabolism: 43, 17
- Arginine and proline metabolism: 39, 41
- Murein Recycling: 38, 40
- Purine and Pyrimidine Biosynthesis: 29, 25
- Tyrosine, Tryptophan, and Phenylalanine Metabolism: 24, 24
- Glycolysis / Gluconeogenesis: 23, 36
- Threonine and Lysine Metabolism: 20, 26
- Methionine Metabolism: 19, 20
- Glycine and Serine Metabolism: 18, 20
- Nitrogen metabolism: 17, 19
- Valine, leucine, and isoleucine metabolism: 16, 16
- Reactions with no subsystem: 15, 14
- Murein Biosynthesis: 15, 19
- Citric Acid Cycle: 14, 22
- Cysteine Metabolism: 14, 27
- Pentose phosphate pathway: 12, 14
- Pyruvate metabolism: 10, 37
- Histidine metabolism: 10, 9
- Methylglyoxal Metabolism: 9, 10
- Alanine and Aspartate Metabolism: 9, 13
- Folate Metabolism: 9, 10
- Anaplerotic Reactions: 8, 10
- Metabolite Repair: 8, 2
- Intracellular demand: 6, 0
- Glutamate metabolism: 6, 9
- Glyoxylate Metabolism: 5, 4
- Biomass and maintenance functions: 4, 2
- Transport: 4, 2
- Alternate Carbon: 2, 1
- ROS Detoxification: 2, 4
- Benzoate degradation: 1, 1
- Riboflavin metabolism: 1, 3
- Glycine, serine and threonine metabolism: 1, 1
- Alternate Carbon and Nitrogen source, Amines and Polyamines Metabolism: 1, 1
- Other Amino Acid Metabolism: 1, 1
- Sulfite metabolism: 1, 3
- Iron uptake and metabolism: 1, 3
- Glutathione metabolism: 1, 1
- Butanoate metabolism: 1, 2
- Selenoamino acid metabolism: 1, 1
- Cofactor and Prosthetic Group Metabolism: 1, 4
- Nucleotides and nucleic acids: 1, 0

Biomass reaction E. coli biomass objective function (iML1515) - WT - with 75.37 GAM estimate: 0.000223 10-Formyltetrahydrofolate [cytosol] + 0.000223 2-Demethylmenaquinol 8 [cytosol] + 2.5e-05 [2Fe-2S] iron-sulfur cluster [cytosol] + 0.000248 [4Fe-4S] iron-sulfur cluster [cytosol] + 0.000223 5-Methyltetrahydrofolate [cytosol] + 0.000279 Acetyl-CoA [cytosol] + 0.000223 Adenosylcobalamin [cytosol] + 0.499149 L-Alanine [cytosol] + 0.000223 S-Adenosyl-L-methionine [cytosol] + 0.28742 L-Arginine [cytosol] + 0.234232 L-Asparagine [cytosol] + 0.234232 L-Aspartate [cytosol] + 75.5522 ATP [cytosol] + 2e-06 Biotin [cytosol] + 0.004952 Calcium [cytosol] + 0.000223 Chorismate [cytosol] + 0.004952 Chloride [cytosol] + 0.002944 Cardiolipin (tetrahexadecanoyl, n-C16:0) [periplasm] + 0.00229 Cardiolipin (tetrahexadec-9-enoyl, n-C16:1) [periplasm] + 0.00118 Cardiolipin (tetraoctadec-11-enoyl, n-C18:1) [periplasm] + 0.000168 Coenzyme A [cytosol] + 2.4e-05 Co2+ [cytosol] + 0.008151 Core oligosaccharide lipid A [extracellular space] + 0.129799 CTP [cytosol] + 0.000674 Copper [cytosol] + 0.088988 L-Cysteine [cytosol] + 0.024805 DATP [cytosol] + 0.025612 DCTP [cytosol] + 0.025612 DGTP [cytosol] + 0.024805 DTTP [cytosol] + 0.000223 Enterochelin [cytosol] + 0.000223 Flavin adenine dinucleotide oxidized [cytosol] + 0.006388 Fe2+ [cytosol] + 0.007428 Fe3+ [cytosol] + 0.255712 L-Glutamine [cytosol] + 0.255712 L-Glutamate [cytosol] + 0.595297 Glycine [cytosol] + 0.154187 Glycogen [cytosol] + 0.000223 Reduced glutathione [cytosol] + 0.209121 GTP [cytosol] + 70.0288 H2O [cytosol] + 0.000223 Heme O [cytosol] + 0.092056 L-Histidine [cytosol] + 0.282306 L-Isoleucine [cytosol] + 0.18569 Potassium [cytosol] + 0.437778 L-Leucine [cytosol] + 3e-06 Lipoate (protein bound) [cytosol] + 0.333448 L-Lysine [cytosol] + 3.1e-05 Malonyl CoA [cytosol] + 0.149336 L-Methionine [cytosol] + 0.008253 Magnesium [cytosol] + 0.000223 5,10-Methylenetetrahydrofolate [cytosol] + 0.000658 Manganese [cytosol] + 7e-06 Molybdate [cytosol] + 7e-06 Molybdopterin cytosine dinucleotide [cytosol] + 7e-06 Molybdopterin guanine dinucleotide [cytosol] + 0.000223 Menaquinol 8 [cytosol] + 0.001345 Two linked disacharide tripeptide murein units (uncrosslinked, middle of chain) [periplasm] + 0.000605 Two disacharide linked murein units, tripeptide crosslinked tetrapeptide (A2pm->D-ala) (middle of chain) [periplasm] + 0.005381 Two linked disacharide tetrapeptide murein units (uncrosslinked, middle of chain) [periplasm] + 0.005448 Two disacharide linked murein units, tetrapeptide corsslinked tetrapeptide (A2pm->D-ala) (middle of chain) [periplasm] + 0.000673 Three disacharide linked murein units (tetrapeptide crosslinked tetrapeptide (A2pm->D-ala) & tetrapeptide corsslinked tetrapeptide (A2pm->D-ala)) (middle of chain) [periplasm] + 0.001787 Nicotinamide adenine dinucleotide [cytosol] + 4.5e-05 Nicotinamide adenine dinucleotide - reduced [cytosol] + 0.000112 Nicotinamide adenine dinucleotide phosphate [cytosol] + 0.000335 Nicotinamide adenine dinucleotide phosphate - reduced [cytosol] + 0.012379 Ammonium [cytosol] + 0.000307 Nickel [cytosol] + 0.044164 Phosphatidylethanolamine (dihexadecanoyl, n-C16:0) [periplasm] + 0.03435 Phosphatidylethanolamine (dihexadec-9enoyl, n-C16:1) [periplasm] + 0.017704 Phosphatidylethanolamine (dioctadec-11-enoyl, n-C18:1) [periplasm] + 0.010599 Phosphatidylglycerol (dihexadecanoyl, n-C16:0) [periplasm] + 0.008244 Phosphatidylglycerol (dihexadec-9-enoyl, n-C16:1) [periplasm] + 0.004249 Phosphatidylglycerol (dioctadec-11-enoyl, n-C18:1) [periplasm] + 0.180021 L-Phenylalanine [cytosol] + 0.000223 Protoheme [cytosol] + 0.214798 L-Proline [cytosol] + 0.03327 Putrescine [cytosol] + 0.000223 Pyridoxal 5'-phosphate [cytosol] + 0.000223 Ubiquinol-8 [cytosol] + 0.000223 Riboflavin [cytosol] + 0.209684 L-Serine [cytosol] + 0.000223 Siroheme [cytosol] + 0.004126 Sulfate [cytosol] + 0.006744 Spermidine [cytosol] + 9.8e-05 Succinyl-CoA [cytosol] + 0.000223 5,6,7,8-Tetrahydrofolate [cytosol] + 0.000223 Thiamine diphosphate [cytosol] + 0.246506 L-Threonine [cytosol] + 0.055234 L-Tryptophan [cytosol] + 0.133993 L-Tyrosine [cytosol] + 5.5e-05 Undecaprenyl diphosphate [cytosol] + 0.140101 UTP [cytosol] + 0.411184 L-Valine [cytosol] + 0.000324 Zinc [cytosol] => 75.3772 ADP [cytosol] + 75.3772 H+ [cytosol] + 75.3732 Phosphate [cytosol] + 0.749831 Diphosphate [cytosol]

Biomass reaction E. coli biomass objective function (iML1515) - core - with 75.37 GAM estimate: 0.000223 10-Formyltetrahydrofolate [cytosol] + 2.6e-05 [2Fe-2S] iron-sulfur cluster [cytosol] + 0.000223 2-Octaprenyl-6-hydroxyphenol [cytosol] + 0.00026 [4Fe-4S] iron-sulfur cluster [cytosol] + 0.513689 L-Alanine [cytosol] + 0.000223 S-Adenosyl-L-methionine [cytosol] + 0.295792 L-Arginine [cytosol] + 0.241055 L-Asparagine [cytosol] + 0.241055 L-Aspartate [cytosol] + 75.5522 ATP [cytosol] + 2e-06 Biotin [cytosol] + 0.005205 Calcium [cytosol] + 0.005205 Chloride [cytosol] + 0.000576 Coenzyme A [cytosol] + 2.5e-05 Co2+ [cytosol] + 0.133508 CTP [cytosol] + 0.000709 Copper [cytosol] + 0.09158 L-Cysteine [cytosol] + 0.026166 DATP [cytosol] + 0.027017 DCTP [cytosol] + 0.027017 DGTP [cytosol] + 0.026166 DTTP [cytosol] + 0.000223 Flavin adenine dinucleotide oxidized [cytosol] + 0.006715 Fe2+ [cytosol] + 0.007808 Fe3+ [cytosol] + 0.26316 L-Glutamine [cytosol] + 0.26316 L-Glutamate [cytosol] + 0.612638 Glycine [cytosol] + 0.215096 GTP [cytosol] + 70.0288 H2O [cytosol] + 0.094738 L-Histidine [cytosol] + 0.290529 L-Isoleucine [cytosol] + 0.195193 Potassium [cytosol] + 0.019456 KDO(2)-lipid IV(A) [extracellular space] + 0.450531 L-Leucine [cytosol] + 0.343161 L-Lysine [cytosol] + 0.153686 L-Methionine [cytosol] + 0.008675 Magnesium [cytosol] + 0.000223 5,10-Methylenetetrahydrofolate [cytosol] + 0.000691 Manganese [cytosol] + 7e-06 Molybdate [cytosol] + 0.013894 Two disacharide linked murein units, pentapeptide crosslinked tetrapeptide (A2pm->D-ala) (middle of chain) [periplasm] + 0.001831 Nicotinamide adenine dinucleotide [cytosol] + 0.000447 Nicotinamide adenine dinucleotide phosphate [cytosol] + 0.013013 Ammonium [cytosol] + 0.000323 Nickel [cytosol] + 0.063814 Phosphatidylethanolamine (dihexadecanoyl, n-C16:0) [periplasm] + 0.075214 Phosphatidylethanolamine (dihexadec-9enoyl, n-C16:1) [periplasm] + 0.185265 L-Phenylalanine [cytosol] + 0.000223 Protoheme [cytosol] + 0.221055 L-Proline [cytosol] + 0.000223 Pyridoxal 5'-phosphate [cytosol] + 0.000223 Riboflavin [cytosol] + 0.215792 L-Serine [cytosol] + 0.000223 Siroheme [cytosol] + 0.004338 Sulfate [cytosol] + 9.8e-05 Succinyl-CoA [cytosol] + 0.000223 5,6,7,8-Tetrahydrofolate [cytosol] + 0.000223 Thiamine diphosphate [cytosol] + 0.253687 L-Threonine [cytosol] + 0.056843 L-Tryptophan [cytosol] + 0.137896 L-Tyrosine [cytosol] + 5.5e-05 Undecaprenyl diphosphate [cytosol] + 0.144104 UTP [cytosol] + 0.423162 L-Valine [cytosol] + 0.000341 Zinc [cytosol] => 75.3772 ADP [cytosol] + 75.3772 H+ [cytosol] + 75.3732 Phosphate [cytosol] + 0.773903 Diphosphate [cytosol]